# Metabolic pathways - Salmonella enterica subsp. enterica serovar Heidelberg 41578 (part 2 of 10)
KEGG pathway seeh01100
Organism: Salmonella enterica subsp. enterica serovar Heidelberg 41578 (Prokaryotes > Bacteria > Enterobacteria > Salmonella)
Derived from the reference map by orthology, which does not show that the pathway is active here.

[Citrate cycle (TCA cycle, Krebs cycle) (module M00009, complete in this genome)]
2) Citrate <=> Isocitrate. Citrate <=> cis-Aconitate + H2O (R01325, EC 4.2.1.3). Catalysed by aconitate hydratase: SEEH1578_17825; aconitate hydratase 2 / 2-methylisocitrate dehydratase: SEEH1578_09830. Then: Isocitrate <=> cis-Aconitate + H2O (R01900, EC 4.2.1.3). Catalysed by aconitate hydratase: SEEH1578_17825; aconitate hydratase 2 / 2-methylisocitrate dehydratase: SEEH1578_09830. Alternatively: Citrate <=> Isocitrate (R01324, EC 4.2.1.3). Catalysed by aconitate hydratase: SEEH1578_17825; aconitate hydratase 2 / 2-methylisocitrate dehydratase: SEEH1578_09830.
3) Isocitrate <=> 2-Oxoglutarate. Isocitrate + NADP+ <=> Oxalosuccinate + NADPH + H+ (R01899, EC 1.1.1.42). Catalysed by isocitrate dehydrogenase: SEEH1578_15425. Then: Oxalosuccinate <=> 2-Oxoglutarate + CO2 (R00268, EC 1.1.1.42). Catalysed by isocitrate dehydrogenase: SEEH1578_15425. Alternatively: Isocitrate + NADP+ <=> 2-Oxoglutarate + CO2 + NADPH + H+ (R00267, EC 1.1.1.42). Catalysed by isocitrate dehydrogenase: SEEH1578_15425.
4) 2-Oxoglutarate + Enzyme N6-(lipoyl)lysine => [Dihydrolipoyllysine-residue succinyltransferase] S-succinyldihydrolipoyllysine. 2-Oxoglutarate + Thiamin diphosphate <=> 3-Carboxy-1-hydroxypropyl-ThPP + CO2 (R00621, EC 1.2.4.2). Catalysed by 2-oxoglutarate dehydrogenase E1 component: sucA (SEEH1578_13080). Then: 3-Carboxy-1-hydroxypropyl-ThPP + Enzyme N6-(lipoyl)lysine <=> [Dihydrolipoyllysine-residue succinyltransferase] S-succinyldihydrolipoyllysine + Thiamin diphosphate (R03316, EC 1.2.4.2). Catalysed by 2-oxoglutarate dehydrogenase E1 component: sucA. Alternatively: 2-Oxoglutarate + Enzyme N6-(lipoyl)lysine <=> [Dihydrolipoyllysine-residue succinyltransferase] S-succinyldihydrolipoyllysine + CO2 (R01700, EC 1.2.4.2). Catalysed by 2-oxoglutarate dehydrogenase E1 component: sucA.
5) [Dihydrolipoyllysine-residue succinyltransferase] S-succinyldihydrolipoyllysine => Succinyl-CoA + Enzyme N6-(dihydrolipoyl)lysine. Succinyl-CoA + Enzyme N6-(dihydrolipoyl)lysine <=> CoA + [Dihydrolipoyllysine-residue succinyltransferase] S-succinyldihydrolipoyllysine (R02570, EC 2.3.1.61). Catalysed by 2-oxoglutarate dehydrogenase E2 component (dihydrolipoamide succinyltransferase): SEEH1578_13085.
6) Enzyme N6-(dihydrolipoyl)lysine <=> Enzyme N6-(lipoyl)lysine. Enzyme N6-(dihydrolipoyl)lysine + NAD+ <=> Enzyme N6-(lipoyl)lysine + NADH + H+ (R07618, EC 1.8.1.4). Catalysed by dihydrolipoyl dehydrogenase: SEEH1578_09810.
7) Succinyl-CoA <=> Succinate. ATP + Succinate + CoA <=> ADP + Orthophosphate + Succinyl-CoA (R00405, EC 6.2.1.5). Catalysed by succinyl-CoA synthetase alpha subunit: SEEH1578_13095; succinyl-CoA synthetase beta subunit: sucC (SEEH1578_13090).
8) Succinate <=> Fumarate. Quinone + Succinate <=> Hydroquinone + Fumarate (R02164, EC 1.3.5.1). Catalysed by succinate dehydrogenase flavoprotein subunit: sdhA (SEEH1578_13070); succinate dehydrogenase iron-sulfur subunit: sdhB (SEEH1578_13075); succinate dehydrogenase cytochrome b subunit: sdhC (SEEH1578_13060); succinate dehydrogenase membrane anchor subunit: sdhD (SEEH1578_13065); succinate dehydrogenase flavoprotein subunit: SEEH1578_07900; succinate dehydrogenase iron-sulfur subunit: SEEH1578_07895; succinate dehydrogenase subunit C: SEEH1578_07890; succinate dehydrogenase subunit D: SEEH1578_07885.
9) Fumarate <=> (S)-Malate. (S)-Malate <=> Fumarate + H2O (R01082, EC 4.2.1.2). Catalysed by fumarate hydratase D: SEEH1578_16175; fumarate hydratase, class I: SEEH1578_07680, SEEH1578_16560; fumarate hydratase subunit alpha: SEEH1578_13195; fumarate hydratase subunit beta: SEEH1578_13190; fumarate hydratase, class II: fumC (SEEH1578_16565).
10) (S)-Malate <=> Oxaloacetate. (S)-Malate + NAD+ <=> Oxaloacetate + NADH + H+ (R00342, EC 1.1.1.37). Catalysed by malate dehydrogenase: SEEH1578_02895.

[Valine/isoleucine biosynthesis, pyruvate => valine / 2-oxobutanoate => isoleucine (module M00019, complete in this genome)]
1) Pyruvate <=> (S)-2-Acetolactate. (S)-2-Acetolactate + CO2 <=> 2 Pyruvate (R00226, EC 2.2.1.6). Catalysed by acetolactate synthase I/II/III large subunit: SEEH1578_05130, SEEH1578_05620, SEEH1578_09610; acetolactate synthase I/III small subunit: SEEH1578_05125, ilvH (SEEH1578_09615); acetolactate synthase II small subunit: ilvM (SEEH1578_05625).
2) (S)-2-Acetolactate <=> 3-Hydroxy-3-methyl-2-oxobutanoic acid (R05071, EC 1.1.1.86). Catalysed by ketol-acid reductoisomerase: SEEH1578_05660.
3) 3-Hydroxy-3-methyl-2-oxobutanoic acid => (R)-2,3-Dihydroxy-3-methylbutanoate. (R)-2,3-Dihydroxy-3-methylbutanoate + NADP+ <=> 3-Hydroxy-3-methyl-2-oxobutanoic acid + NADPH + H+ (R04440, EC 1.1.1.86). Catalysed by ketol-acid reductoisomerase: SEEH1578_05660.
  Alternative to steps 2-3: (S)-2-Acetolactate => (R)-2,3-Dihydroxy-3-methylbutanoate. (R)-2,3-Dihydroxy-3-methylbutanoate + NADP+ <=> (S)-2-Acetolactate + NADPH + H+ (R04439, EC 1.1.1.86). Catalysed by ketol-acid reductoisomerase: SEEH1578_05660.
4) (R)-2,3-Dihydroxy-3-methylbutanoate <=> 3-Methyl-2-oxobutanoic acid. (R)-2,3-Dihydroxy-3-methylbutanoate <=> 3-Methyl-2-oxobutanoic acid + H2O (R04441, EC 4.2.1.9). Catalysed by dihydroxy-acid dehydratase: SEEH1578_03735, SEEH1578_05635.
5) 3-Methyl-2-oxobutanoic acid <=> L-Valine. L-Valine + 2-Oxoglutarate <=> 3-Methyl-2-oxobutanoic acid + L-Glutamate (R01214, EC 2.6.1.42). Catalysed by branched-chain amino acid aminotransferase: SEEH1578_05630.
6) New starting compound: 2-Oxobutanoate <=> (S)-2-Aceto-2-hydroxybutanoate. Pyruvate + 2-Oxobutanoate <=> (S)-2-Aceto-2-hydroxybutanoate + CO2 (R08648, EC 2.2.1.6). Catalysed by acetolactate synthase I/II/III large subunit: SEEH1578_05130, SEEH1578_05620, SEEH1578_09610; acetolactate synthase I/III small subunit: SEEH1578_05125, ilvH; acetolactate synthase II small subunit: ilvM.
7) (S)-2-Aceto-2-hydroxybutanoate <=> (R)-3-Hydroxy-3-methyl-2-oxopentanoate (R05069, EC 1.1.1.86). Catalysed by ketol-acid reductoisomerase: SEEH1578_05660.
8) (R)-3-Hydroxy-3-methyl-2-oxopentanoate => (R)-2,3-Dihydroxy-3-methylpentanoate. (R)-2,3-Dihydroxy-3-methylpentanoate + NADP+ <=> (R)-3-Hydroxy-3-methyl-2-oxopentanoate + NADPH + H+ (R05068, EC 1.1.1.86). Catalysed by ketol-acid reductoisomerase: SEEH1578_05660.
9) (R)-2,3-Dihydroxy-3-methylpentanoate <=> (S)-3-Methyl-2-oxopentanoic acid. (R)-2,3-Dihydroxy-3-methylpentanoate <=> (S)-3-Methyl-2-oxopentanoic acid + H2O (R05070, EC 4.2.1.9). Catalysed by dihydroxy-acid dehydratase: SEEH1578_03735, SEEH1578_05635.
10) (S)-3-Methyl-2-oxopentanoic acid <=> L-Isoleucine. L-Isoleucine + 2-Oxoglutarate <=> (S)-3-Methyl-2-oxopentanoic acid + L-Glutamate (R02199, EC 2.6.1.42). Catalysed by branched-chain amino acid aminotransferase: SEEH1578_05630.

[Heme biosynthesis, plants and bacteria, glutamate => heme (module M00121, complete in this genome)]
1) L-Glutamate <=> L-Glutamyl-tRNA(Glu). tRNA(Glu) + L-Glutamate + ATP <=> L-Glutamyl-tRNA(Glu) + Diphosphate + AMP (R05578, EC 6.1.1.17). Catalysed by glutamyl-tRNA synthetase: gltX (SEEH1578_21405).
2) L-Glutamyl-tRNA(Glu) <=> (S)-4-Amino-5-oxopentanoate. L-Glutamyl-tRNA(Glu) + NADPH + H+ <=> (S)-4-Amino-5-oxopentanoate + tRNA(Glu) + NADP+ (R04109, EC 1.2.1.70). Catalysed by glutamyl-tRNA reductase: hemA (SEEH1578_18140).
3) (S)-4-Amino-5-oxopentanoate <=> 5-Aminolevulinate. 5-Aminolevulinate <=> (S)-4-Amino-5-oxopentanoate (R02272, EC 5.4.3.8). Catalysed by glutamate-1-semialdehyde 2,1-aminomutase: SEEH1578_10130.
4) 5-Aminolevulinate <=> Porphobilinogen. 2 5-Aminolevulinate <=> Porphobilinogen + 2 H2O (R00036, EC 4.2.1.24). Catalysed by porphobilinogen synthase: SEEH1578_11280.
5) Porphobilinogen <=> Hydroxymethylbilane. 4 Porphobilinogen + H2O <=> Hydroxymethylbilane + 4 Ammonia (R00084, EC 2.5.1.61). Catalysed by hydroxymethylbilane synthase: hemC (SEEH1578_05785).
6) Hydroxymethylbilane <=> Uroporphyrinogen III. Hydroxymethylbilane <=> Uroporphyrinogen III + H2O (R03165, EC 4.2.1.75). Catalysed by uroporphyrinogen-III synthase: hemD (SEEH1578_05780).
7) Uroporphyrinogen III <=> Coproporphyrinogen III. Uroporphyrinogen III <=> Coproporphyrinogen III + 4 CO2 (R03197, EC 4.1.1.37). Catalysed by uroporphyrinogen decarboxylase: hemE (SEEH1578_07015).
8) Coproporphyrinogen III <=> Protoporphyrinogen IX. Coproporphyrinogen III + Oxygen <=> Protoporphyrinogen IX + 2 CO2 + 2 H2O (R03220, EC 1.3.3.3). Catalysed by coproporphyrinogen III oxidase: SEEH1578_21580. Alternatively: Coproporphyrinogen III + 2 S-Adenosyl-L-methionine <=> Protoporphyrinogen IX + 2 CO2 + 2 L-Methionine + 2 5'-Deoxyadenosine (R06895, EC 1.3.98.3). Catalysed by oxygen-independent coproporphyrinogen III oxidase: SEEH1578_06070.
9) Protoporphyrinogen IX <=> Protoporphyrin. Protoporphyrinogen IX + 3 Quinone <=> Protoporphyrin + 3 Hydroquinone (R09489, EC 1.3.5.3). Catalysed by menaquinone-dependent protoporphyrinogen oxidase: hemG (SEEH1578_06015).
10) Protoporphyrin <=> Heme. Protoporphyrin + Fe2+ <=> Heme + 2 H+ (R00310, EC 4.98.1.1). Catalysed by protoporphyrin/coproporphyrin ferrochelatase: hemH (SEEH1578_11880).

[Histidine biosynthesis, PRPP => histidine (module M00026, complete in this genome)]
1) 5-Phospho-alpha-D-ribose 1-diphosphate <=> 1-(5-Phospho-D-ribosyl)-ATP. 1-(5-Phospho-D-ribosyl)-ATP + Diphosphate <=> ATP + 5-Phospho-alpha-D-ribose 1-diphosphate (R01071, EC 2.4.2.17). Catalysed by ATP phosphoribosyltransferase: hisG (SEEH1578_19635).
2) 1-(5-Phospho-D-ribosyl)-ATP <=> Phosphoribosyl-AMP. 1-(5-Phospho-D-ribosyl)-ATP + H2O <=> Phosphoribosyl-AMP + Diphosphate (R04035, EC 3.6.1.31). Catalysed by phosphoribosyl-AMP cyclohydrolase / phosphoribosyl-ATP pyrophosphohydrolase: SEEH1578_19670.
3) Phosphoribosyl-AMP <=> 5-(5-Phospho-D-ribosylaminoformimino)-1-(5-phosphoribosyl)-imidazole-4-carboxamide. Phosphoribosyl-AMP + H2O <=> 5-(5-Phospho-D-ribosylaminoformimino)-1-(5-phosphoribosyl)-imidazole-4-carboxamide (R04037, EC 3.5.4.19). Catalysed by phosphoribosyl-AMP cyclohydrolase / phosphoribosyl-ATP pyrophosphohydrolase: SEEH1578_19670.
4) 5-(5-Phospho-D-ribosylaminoformimino)-1-(5-phosphoribosyl)-imidazole-4-carboxamide <=> N-(5'-Phospho-D-1'-ribulosylformimino)-5-amino-1-(5''-phospho-D-ribosyl)-4-imidazolecarboxamide (R04640, EC 5.3.1.16). Catalysed by phosphoribosylformimino-5-aminoimidazole carboxamide ribotide isomerase: SEEH1578_19660.
5) N-(5'-Phospho-D-1'-ribulosylformimino)-5-amino-1-(5''-phospho-D-ribosyl)-4-imidazolecarboxamide <=> D-erythro-1-(Imidazol-4-yl)glycerol 3-phosphate. N-(5'-Phospho-D-1'-ribulosylformimino)-5-amino-1-(5''-phospho-D-ribosyl)-4-imidazolecarboxamide + L-Glutamine <=> D-erythro-1-(Imidazol-4-yl)glycerol 3-phosphate + 1-(5'-Phosphoribosyl)-5-amino-4-imidazolecarboxamide + L-Glutamate (R04558, EC 4.3.2.10). Catalysed by imidazole glycerol-phosphate synthase subunit HisF: SEEH1578_19665; imidazole glycerol-phosphate synthase subunit HisH: hisH (SEEH1578_19655).
6) D-erythro-1-(Imidazol-4-yl)glycerol 3-phosphate <=> 3-(Imidazol-4-yl)-2-oxopropyl phosphate. D-erythro-1-(Imidazol-4-yl)glycerol 3-phosphate <=> 3-(Imidazol-4-yl)-2-oxopropyl phosphate + H2O (R03457, EC 4.2.1.19). Catalysed by imidazoleglycerol-phosphate dehydratase / histidinol-phosphatase: SEEH1578_19650.
7) 3-(Imidazol-4-yl)-2-oxopropyl phosphate <=> L-Histidinol phosphate. L-Histidinol phosphate + 2-Oxoglutarate <=> 3-(Imidazol-4-yl)-2-oxopropyl phosphate + L-Glutamate (R03243, EC 2.6.1.9). Catalysed by histidinol-phosphate aminotransferase: SEEH1578_19645.
8) L-Histidinol phosphate <=> L-Histidinol. L-Histidinol phosphate + H2O <=> L-Histidinol + Orthophosphate (R03013, EC 3.1.3.15). Catalysed by imidazoleglycerol-phosphate dehydratase / histidinol-phosphatase: SEEH1578_19650.
9) L-Histidinol <=> L-Histidinal. L-Histidinol + NAD+ <=> L-Histidinal + NADH + H+ (R03012, EC 1.1.1.23). Catalysed by histidinol dehydrogenase: hisD (SEEH1578_19640).
10) L-Histidinal <=> L-Histidine. L-Histidinal + H2O + NAD+ <=> L-Histidine + NADH + H+ (R01163, EC 1.1.1.23). Catalysed by histidinol dehydrogenase: hisD.

[KDO2-lipid A biosynthesis, Raetz pathway, LpxL-LpxM type (module M00060, complete in this genome)]
1) UDP-N-acetyl-alpha-D-glucosamine <=> UDP-3-O-(3-hydroxytetradecanoyl)-N-acetylglucosamine. (3R)-3-Hydroxytetradecanoyl-[acyl-carrier protein] + UDP-N-acetyl-alpha-D-glucosamine <=> Acyl-carrier protein + UDP-3-O-(3-hydroxytetradecanoyl)-N-acetylglucosamine (R04567, EC 2.3.1.129). Catalysed by UDP-N-acetylglucosamine acyltransferase: SEEH1578_10260.
2) UDP-3-O-(3-hydroxytetradecanoyl)-N-acetylglucosamine <=> UDP-3-O-(3-hydroxytetradecanoyl)-D-glucosamine. UDP-3-O-(3-hydroxytetradecanoyl)-N-acetylglucosamine + H2O <=> UDP-3-O-(3-hydroxytetradecanoyl)-D-glucosamine + Acetate (R04587, EC 3.5.1.108). Catalysed by UDP-3-O-[3-hydroxymyristoyl] N-acetylglucosamine deacetylase: lpxC (SEEH1578_09700).
3) UDP-3-O-(3-hydroxytetradecanoyl)-D-glucosamine <=> UDP-2,3-bis(3-hydroxytetradecanoyl)glucosamine. UDP-3-O-(3-hydroxytetradecanoyl)-D-glucosamine + (3R)-3-Hydroxytetradecanoyl-[acyl-carrier protein] <=> UDP-2,3-bis(3-hydroxytetradecanoyl)glucosamine + Acyl-carrier protein (R04550, EC 2.3.1.191). Catalysed by UDP-3-O-[3-hydroxymyristoyl] glucosamine N-acyltransferase: lpxD (SEEH1578_10250).
4) UDP-2,3-bis(3-hydroxytetradecanoyl)glucosamine <=> Lipid X. UDP-2,3-bis(3-hydroxytetradecanoyl)glucosamine + H2O <=> UMP + Lipid X (R04549, EC 3.6.1.54). Catalysed by UDP-2,3-diacylglucosamine hydrolase: SEEH1578_12110.
5) UDP-2,3-bis(3-hydroxytetradecanoyl)glucosamine + Lipid X <=> Lipid A disaccharide. UDP-2,3-bis(3-hydroxytetradecanoyl)glucosamine + Lipid X <=> UDP + Lipid A disaccharide (R04606, EC 2.4.1.182). Catalysed by lipid-A-disaccharide synthase: lpxB (SEEH1578_10265).
6) Lipid A disaccharide <=> 2,3,2'3'-Tetrakis(3-hydroxytetradecanoyl)-D-glucosaminyl-1,6-beta-D-glucosamine 1,4'-bisphosphate. ATP + Lipid A disaccharide <=> ADP + 2,3,2'3'-Tetrakis(3-hydroxytetradecanoyl)-D-glucosaminyl-1,6-beta-D-glucosamine 1,4'-bisphosphate (R04657, EC 2.7.1.130). Catalysed by tetraacyldisaccharide 4'-kinase: lpxK (SEEH1578_14125).
7) 2,3,2'3'-Tetrakis(3-hydroxytetradecanoyl)-D-glucosaminyl-1,6-beta-D-glucosamine 1,4'-bisphosphate <=> 3-Deoxy-D-manno-octulosonyl-lipid IV(A). 2,3,2'3'-Tetrakis(3-hydroxytetradecanoyl)-D-glucosaminyl-1,6-beta-D-glucosamine 1,4'-bisphosphate + CMP-3-deoxy-D-manno-octulosonate <=> 3-Deoxy-D-manno-octulosonyl-lipid IV(A) + CMP (R04658, EC 2.4.99.12). Catalysed by 3-deoxy-D-manno-octulosonic-acid transferase: SEEH1578_04705.
8) 3-Deoxy-D-manno-octulosonyl-lipid IV(A) <=> KDO2-lipid IVA. 3-Deoxy-D-manno-octulosonyl-lipid IV(A) + CMP-3-deoxy-D-manno-octulosonate <=> KDO2-lipid IVA + CMP (R05074, EC 2.4.99.13). Catalysed by 3-deoxy-D-manno-octulosonic-acid transferase: SEEH1578_04705.
9) KDO2-lipid IVA <=> Lauroyl-KDO2-lipid IV(A). Dodecanoyl-[acyl-carrier protein] + KDO2-lipid IVA <=> Lauroyl-KDO2-lipid IV(A) + Acyl-carrier protein (R05146, EC 2.3.1.241). Catalysed by Kdo2-lipid IVA lauroyltransferase/acyltransferase: SEEH1578_15005.
10) Lauroyl-KDO2-lipid IV(A) <=> KDO2-lipid A. Tetradecanoyl-[acp] + Lauroyl-KDO2-lipid IV(A) <=> KDO2-lipid A + Acyl-carrier protein (R05075, EC 2.3.1.243). Catalysed by lauroyl-Kdo2-lipid IVA myristoyltransferase: SEEH1578_18755.

[Glycolysis (Embden-Meyerhof pathway), glucose => pyruvate (module M00001, complete in this genome)]
1) alpha-D-Glucose <=> alpha-D-Glucose 6-phosphate. ATP + alpha-D-Glucose <=> ADP + alpha-D-Glucose 6-phosphate (R01786, EC 2.7.1.2). Catalysed by glucokinase: glk (SEEH1578_21355).
2) alpha-D-Glucose 6-phosphate <=> D-Fructose 6-phosphate. Reaction R13199 (pgi, SEEH1578_22585), as in step 9 of module M00004.
3) D-Fructose 6-phosphate <=> D-Fructose 1,6-bisphosphate. ATP + D-Fructose 6-phosphate <=> ADP + D-Fructose 1,6-bisphosphate (R00756, EC 2.7.1.11). Catalysed by 6-phosphofructokinase 2: SEEH1578_15860.
4) D-Fructose 1,6-bisphosphate <=> Glycerone phosphate + D-Glyceraldehyde 3-phosphate (R01068, EC 4.1.2.13). Catalysed by fructose-bisphosphate aldolase, class II: SEEH1578_01460; fructose-bisphosphate aldolase, class I: SEEH1578_19975.
5) Glycerone phosphate <=> D-Glyceraldehyde 3-phosphate. D-Glyceraldehyde 3-phosphate <=> Glycerone phosphate (R01015, EC 5.3.1.1). Catalysed by triosephosphate isomerase (TIM): tpiA (SEEH1578_06670).
6) D-Glyceraldehyde 3-phosphate <=> 3-Phospho-D-glyceroyl phosphate. D-Glyceraldehyde 3-phosphate + Orthophosphate + NAD+ <=> 3-Phospho-D-glyceroyl phosphate + NADH + H+ (R01061, EC 1.2.1.12). Catalysed by glyceraldehyde 3-phosphate dehydrogenase (phosphorylating): gapA (SEEH1578_15680).
7) 3-Phospho-D-glyceroyl phosphate <=> 3-Phospho-D-glycerate. ATP + 3-Phospho-D-glycerate <=> ADP + 3-Phospho-D-glyceroyl phosphate (R01512, EC 2.7.2.3). Catalysed by phosphoglycerate kinase: pgk (SEEH1578_01465).
8) 3-Phospho-D-glycerate <=> 2-Phospho-D-glycerate. 2-Phospho-D-glycerate <=> 3-Phospho-D-glycerate (R01518, EC 5.4.2.11, 5.4.2.12). Catalysed by 2,3-bisphosphoglycerate-dependent phosphoglycerate mutase: gpmA (SEEH1578_13250); 2,3-bisphosphoglycerate-independent phosphoglycerate mutase: SEEH1578_04605; 2,3-bisphosphoglycerate-dependent phosphoglycerate mutase: SEEH1578_08965.
9) 2-Phospho-D-glycerate <=> Phosphoenolpyruvate. 2-Phospho-D-glycerate <=> Phosphoenolpyruvate + H2O (R00658, EC 4.2.1.11). Catalysed by enolase 1/2/3: eno (SEEH1578_00770).
10) Phosphoenolpyruvate <=> Pyruvate. ATP + Pyruvate <=> ADP + Phosphoenolpyruvate (R00200, EC 2.7.1.40). Catalysed by pyruvate kinase: SEEH1578_16120, SEEH1578_18750.

[Lysine biosynthesis, succinyl-DAP pathway, aspartate => lysine (module M00016, complete in this genome)]
1) L-Aspartate <=> 4-Phospho-L-aspartate. ATP + L-Aspartate <=> ADP + 4-Phospho-L-aspartate (R00480, EC 2.7.2.4). Catalysed by aspartate kinase: SEEH1578_07270; bifunctional aspartokinase / homoserine dehydrogenase 1: thrA (SEEH1578_09040); bifunctional aspartokinase / homoserine dehydrogenase 2: metL (SEEH1578_06780).
2) 4-Phospho-L-aspartate <=> L-Aspartate 4-semialdehyde. L-Aspartate 4-semialdehyde + Orthophosphate + NADP+ <=> 4-Phospho-L-aspartate + NADPH + H+ (R02291, EC 1.2.1.11). Catalysed by aspartate-semialdehyde dehydrogenase: SEEH1578_03775.
3) L-Aspartate 4-semialdehyde <=> (2S,4S)-4-Hydroxy-2,3,4,5-tetrahydrodipicolinate. L-Aspartate 4-semialdehyde + Pyruvate <=> (2S,4S)-4-Hydroxy-2,3,4,5-tetrahydrodipicolinate + H2O (R10147, EC 4.3.3.7). Catalysed by 4-hydroxy-tetrahydrodipicolinate synthase: SEEH1578_21760.
4) (2S,4S)-4-Hydroxy-2,3,4,5-tetrahydrodipicolinate <=> 2,3,4,5-Tetrahydrodipicolinate. 2,3,4,5-Tetrahydrodipicolinate + NAD+ + H2O <=> (2S,4S)-4-Hydroxy-2,3,4,5-tetrahydrodipicolinate + NADH + H+ (R04198, EC 1.17.1.8). Catalysed by 4-hydroxy-tetrahydrodipicolinate reductase: SEEH1578_09355. Alternatively: 2,3,4,5-Tetrahydrodipicolinate + NADP+ + H2O <=> (2S,4S)-4-Hydroxy-2,3,4,5-tetrahydrodipicolinate + NADPH + H+ (R04199, EC 1.17.1.8). Catalysed by 4-hydroxy-tetrahydrodipicolinate reductase: SEEH1578_09355.
5) 2,3,4,5-Tetrahydrodipicolinate <=> N-Succinyl-2-L-amino-6-oxoheptanedioate. Succinyl-CoA + 2,3,4,5-Tetrahydrodipicolinate + H2O <=> CoA + N-Succinyl-2-L-amino-6-oxoheptanedioate (R04365, EC 2.3.1.117). Catalysed by 2,3,4,5-tetrahydropyridine-2,6-dicarboxylate N-succinyltransferase: dapD (SEEH1578_10185).
6) N-Succinyl-2-L-amino-6-oxoheptanedioate <=> N-Succinyl-LL-2,6-diaminoheptanedioate. N-Succinyl-LL-2,6-diaminoheptanedioate + 2-Oxoglutarate <=> N-Succinyl-2-L-amino-6-oxoheptanedioate + L-Glutamate (R04475, EC 2.6.1.17). Catalysed by acetylornithine/N-succinyldiaminopimelate aminotransferase: argD (SEEH1578_03425).
7) N-Succinyl-LL-2,6-diaminoheptanedioate <=> LL-2,6-Diaminoheptanedioate. N-Succinyl-LL-2,6-diaminoheptanedioate + H2O <=> Succinate + LL-2,6-Diaminoheptanedioate (R02734, EC 3.5.1.18). Catalysed by succinyl-diaminopimelate desuccinylase: SEEH1578_21730.
8) LL-2,6-Diaminoheptanedioate <=> meso-2,6-Diaminoheptanedioate (R02735, EC 5.1.1.7). Catalysed by diaminopimelate epimerase: dapF (SEEH1578_05810).
9) meso-2,6-Diaminoheptanedioate <=> L-Lysine. meso-2,6-Diaminoheptanedioate <=> L-Lysine + CO2 (R00451, EC 4.1.1.20). Catalysed by diaminopimelate decarboxylase: SEEH1578_01120.

[Methionine biosynthesis, aspartate => homoserine => methionine (module M00017, complete in this genome)]
1) L-Aspartate <=> 4-Phospho-L-aspartate. Reaction R00480 (SEEH1578_07270, thrA, metL), as in step 1 of module M00016.
2) 4-Phospho-L-aspartate <=> L-Aspartate 4-semialdehyde. Reaction R02291 (SEEH1578_03775), as in step 2 of module M00016.
3) L-Aspartate 4-semialdehyde <=> L-Homoserine. L-Homoserine + NAD+ <=> L-Aspartate 4-semialdehyde + NADH + H+ (R01773, EC 1.1.1.3). Catalysed by bifunctional aspartokinase / homoserine dehydrogenase 1: thrA; bifunctional aspartokinase / homoserine dehydrogenase 2: metL. Alternatively: L-Homoserine + NADP+ <=> L-Aspartate 4-semialdehyde + NADPH + H+ (R01775, EC 1.1.1.3). Catalysed by bifunctional aspartokinase / homoserine dehydrogenase 1: thrA; bifunctional aspartokinase / homoserine dehydrogenase 2: metL.
4) L-Homoserine <=> O-Succinyl-L-homoserine. Succinyl-CoA + L-Homoserine <=> CoA + O-Succinyl-L-homoserine (R01777, EC 2.3.1.46). Catalysed by homoserine O-succinyltransferase/O-acetyltransferase: SEEH1578_07070.
5) O-Succinyl-L-homoserine <=> L-Cystathionine. O-Succinyl-L-homoserine + L-Cysteine <=> L-Cystathionine + Succinate (R03260, EC 2.5.1.48). Catalysed by cystathionine gamma-synthase: SEEH1578_06775.
6) From the product of step 3: L-Homoserine <=> O-Phospho-L-homoserine. ATP + L-Homoserine <=> ADP + O-Phospho-L-homoserine (R01771, EC 2.7.1.39). Catalysed by homoserine kinase: SEEH1578_09045.
7) O-Phospho-L-homoserine <=> L-Cystathionine. Reaction R13363. No gene is listed for this step.
8) L-Cystathionine <=> L-Homocysteine. L-Cystathionine + H2O <=> L-Homocysteine + Ammonia + Pyruvate (R01286, EC 4.4.1.13). Catalysed by cysteine-S-conjugate beta-lyase: SEEH1578_01945; cysteine-S-conjugate beta-lyase: SEEH1578_17025.
9) L-Homocysteine <=> L-Methionine. 5-Methyltetrahydrofolate + L-Homocysteine <=> Tetrahydrofolate + L-Methionine (R00946, EC 2.1.1.13). Catalysed by 5-methyltetrahydrofolate--homocysteine methyltransferase: metH (SEEH1578_07100). Alternatively: 5-Methyltetrahydropteroyltri-L-glutamate + L-Homocysteine <=> Tetrahydropteroyltri-L-glutamate + L-Methionine (R04405, EC 2.1.1.14). Catalysed by 5-methyltetrahydropteroyltriglutamate--homocysteine methyltransferase: SEEH1578_05905.

[Cobalamin biosynthesis, cobyrinate a,c-diamide => cobalamin (module M00122, complete in this genome)]
1) Cob(II)yrinate a,c diamide <=> Adenosyl cobyrinate a,c diamide. 2 ATP + 2 Cob(II)yrinate a,c diamide + [Reduced NADPH---hemoprotein reductase] <=> 2 Triphosphate + 2 Adenosyl cobyrinate a,c diamide + [Oxidized NADPH---hemoprotein reductase] (R12184, EC 2.5.1.17). Catalysed by cob(I)alamin adenosyltransferase: SEEH1578_17865.
2) Adenosyl cobyrinate a,c diamide <=> Adenosyl cobyrinate hexaamide. Adenosyl cobyrinate a,c diamide + 4 L-Glutamine + 4 ATP + 4 H2O <=> Adenosyl cobyrinate hexaamide + 4 L-Glutamate + 4 Orthophosphate + 4 ADP (R05225, EC 6.3.5.10). Catalysed by adenosylcobyric acid synthase: SEEH1578_19375.
3) Adenosyl cobyrinate hexaamide <=> Adenosyl cobinamide. ATP + Adenosyl cobyrinate hexaamide + (R)-1-Aminopropan-2-ol <=> ADP + Orthophosphate + Adenosyl cobinamide (R07302, EC 6.3.1.10). Catalysed by adenosylcobinamide-phosphate synthase: SEEH1578_19450.
4) Adenosyl cobinamide <=> Adenosyl cobinamide phosphate. Adenosyl cobinamide + ATP <=> Adenosyl cobinamide phosphate + ADP (R05221, EC 2.7.1.156). Catalysed by adenosylcobinamide kinase / adenosylcobinamide-phosphate guanylyltransferase: cobU (SEEH1578_19370). Alternatively: Adenosyl cobinamide + GTP <=> Adenosyl cobinamide phosphate + GDP (R06558, EC 2.7.1.156). Catalysed by adenosylcobinamide kinase / adenosylcobinamide-phosphate guanylyltransferase: cobU.
  Alternative to steps 3-4: Adenosyl cobyrinate hexaamide <=> Adenosyl cobinamide phosphate. Adenosyl cobyrinate hexaamide + D-1-Aminopropan-2-ol O-phosphate + ATP <=> Adenosyl cobinamide phosphate + ADP + Orthophosphate (R06529, EC 6.3.1.10). Catalysed by adenosylcobinamide-phosphate synthase: SEEH1578_19450.
5) Adenosyl cobinamide phosphate <=> Adenosine-GDP-cobinamide. Adenosyl cobinamide phosphate + GTP <=> Adenosine-GDP-cobinamide + Diphosphate (R05222, EC 2.7.7.62). Catalysed by adenosylcobinamide kinase / adenosylcobinamide-phosphate guanylyltransferase: cobU.
6) New starting compound: Dimethylbenzimidazole <=> N1-(5-Phospho-alpha-D-ribosyl)-5,6-dimethylbenzimidazole. Nicotinate D-ribonucleotide + Dimethylbenzimidazole <=> Nicotinate + N1-(5-Phospho-alpha-D-ribosyl)-5,6-dimethylbenzimidazole + H+ (R04148, EC 2.4.2.21). Catalysed by nicotinate-nucleotide--dimethylbenzimidazole phosphoribosyltransferase: cobT (SEEH1578_19360).
7) N1-(5-Phospho-alpha-D-ribosyl)-5,6-dimethylbenzimidazole <=> alpha-Ribazole. N1-(5-Phospho-alpha-D-ribosyl)-5,6-dimethylbenzimidazole + H2O <=> alpha-Ribazole + Orthophosphate (R04594, EC 3.1.3.73). Catalysed by alpha-ribazole phosphatase: SEEH1578_12650.
8) Adenosine-GDP-cobinamide + alpha-Ribazole <=> Cobamide coenzyme. Cobamide coenzyme + GMP <=> Adenosine-GDP-cobinamide + alpha-Ribazole (R05223, EC 2.7.8.26). Catalysed by adenosylcobinamide-GDP ribazoletransferase: cobS (SEEH1578_19365).

[Pimeloyl-ACP biosynthesis, BioC-BioH pathway, malonyl-ACP => pimeloyl-ACP (module M00572, complete in this genome)]
1) Malonyl-[acyl-carrier protein] <=> Malonyl-[acp] methyl ester. S-Adenosyl-L-methionine + Malonyl-[acyl-carrier protein] <=> S-Adenosyl-L-homocysteine + Malonyl-[acp] methyl ester (R09543, EC 2.1.1.197). Catalysed by malonyl-CoA O-methyltransferase: SEEH1578_13375.
2) Malonyl-[acp] methyl ester <=> 3-Ketoglutaryl-[acp] methyl ester. Malonyl-[acp] methyl ester + Malonyl-[acyl-carrier protein] <=> 3-Ketoglutaryl-[acp] methyl ester + CO2 + Acyl-carrier protein (R10115, EC 2.3.1.179, 2.3.1.41). Catalysed by 3-oxoacyl-[acyl-carrier-protein] synthase I: SEEH1578_21165; 3-oxoacyl-[acyl-carrier-protein] synthase II: SEEH1578_15220.
3) 3-Ketoglutaryl-[acp] methyl ester <=> 3-Hydroxyglutaryl-[acp] methyl ester. 3-Ketoglutaryl-[acp] methyl ester + NADPH + H+ <=> 3-Hydroxyglutaryl-[acp] methyl ester + NADP+ (R10116, EC 1.1.1.100). Catalysed by 3-oxoacyl-[acyl-carrier protein] reductase: SEEH1578_01230, fabG.
4) 3-Hydroxyglutaryl-[acp] methyl ester <=> Enoylglutaryl-[acp] methyl ester. 3-Hydroxyglutaryl-[acp] methyl ester <=> Enoylglutaryl-[acp] methyl ester + H2O (R10117, EC 4.2.1.59). Catalysed by 3-hydroxyacyl-[acyl-carrier-protein] dehydratase: fabZ.
5) Enoylglutaryl-[acp] methyl ester <=> Glutaryl-[acp] methyl ester. Enoylglutaryl-[acp] methyl ester + NADPH + H+ <=> Glutaryl-[acp] methyl ester + NADP+ (R10118, EC 1.3.1.10). Catalysed by enoyl-[acyl-carrier protein] reductase I: SEEH1578_17760.
6) Glutaryl-[acp] methyl ester <=> 3-Ketopimeloyl-[acp] methyl ester. Glutaryl-[acp] methyl ester + Malonyl-[acyl-carrier protein] <=> 3-Ketopimeloyl-[acp] methyl ester + CO2 + Acyl-carrier protein (R10119, EC 2.3.1.179, 2.3.1.41). Catalysed by 3-oxoacyl-[acyl-carrier-protein] synthase I: SEEH1578_21165; 3-oxoacyl-[acyl-carrier-protein] synthase II: SEEH1578_15220.
7) 3-Ketopimeloyl-[acp] methyl ester <=> 3-Hydroxypimeloyl-[acp] methyl ester. 3-Ketopimeloyl-[acp] methyl ester + NADPH + H+ <=> 3-Hydroxypimeloyl-[acp] methyl ester + NADP+ (R10120, EC 1.1.1.100). Catalysed by 3-oxoacyl-[acyl-carrier protein] reductase: SEEH1578_01230, fabG.
8) 3-Hydroxypimeloyl-[acp] methyl ester <=> Enoylpimeloyl-[acp] methyl ester. 3-Hydroxypimeloyl-[acp] methyl ester <=> Enoylpimeloyl-[acp] methyl ester + H2O (R10121, EC 4.2.1.59). Catalysed by 3-hydroxyacyl-[acyl-carrier-protein] dehydratase: fabZ.
9) Enoylpimeloyl-[acp] methyl ester <=> Pimeloyl-[acyl-carrier protein] methyl ester. Enoylpimeloyl-[acp] methyl ester + NADPH + H+ <=> Pimeloyl-[acyl-carrier protein] methyl ester + NADP+ (R10122, EC 1.3.1.10). Catalysed by enoyl-[acyl-carrier protein] reductase I: SEEH1578_17760.
10) Pimeloyl-[acyl-carrier protein] methyl ester <=> Pimeloyl-[acyl-carrier protein]. Pimeloyl-[acyl-carrier protein] methyl ester + H2O <=> Pimeloyl-[acyl-carrier protein] + Methanol (R09725, EC 3.1.1.85). Catalysed by pimeloyl-[acyl-carrier protein] methyl ester esterase: SEEH1578_03625.

[Riboflavin biosynthesis, plants and bacteria, GTP => riboflavin/FMN/FAD (module M00125, complete in this genome)]
1) GTP <=> 2,5-Diamino-6-(5-phospho-D-ribosylamino)pyrimidin-4(3H)-one. GTP + 4 H2O <=> Formate + 2,5-Diamino-6-(5-phospho-D-ribosylamino)pyrimidin-4(3H)-one + 2 Orthophosphate (R00425, EC 3.5.4.25). Catalysed by GTP cyclohydrolase II: ribA (SEEH1578_17820).
